A KEGG organism pathway
Organism: Flavobacterium faecale (Prokaryotes > Bacteria > Bacteroidota > Flavobacterium) (part 5 of 6)
The steps and any description are KEGG's general ones. This genome's genes are matched to them by orthology.

Further reactions:
Glycolaldehyde <=> Glycolate. Glycolaldehyde + NAD+ + H2O <=> Glycolate + NADH + H+ (R01333, EC 1.2.1.21). Catalysed by lactaldehyde dehydrogenase / glycolaldehyde dehydrogenase: FFWV33_14385, FFWV33_14735.
Hydroxypyruvate <=> 2-Hydroxy-3-oxopropanoate (R01394, EC 5.3.1.22). Catalysed by hydroxypyruvate isomerase: FFWV33_13505.
Glycine <=> L-2-Amino-3-oxobutanoic acid. Acetyl-CoA + Glycine <=> CoA + L-2-Amino-3-oxobutanoic acid (R00371, EC 2.3.1.29). Catalysed by glycine C-acetyltransferase: FFWV33_15790, FFWV33_18690.
Glycine <=> L-Threonine. L-Threonine <=> Glycine + Acetaldehyde (R00751, EC 4.1.2.48). Catalysed by threonine aldolase: FFWV33_13160.
L-Aspartate <=> D-Aspartate (R00491, EC 5.1.1.13). Catalysed by aspartate racemase: FFWV33_03975.
Pyruvate <=> (S)-Lactate. (S)-Lactate + 2 Ferricytochrome c <=> Pyruvate + 2 Ferrocytochrome c + 2 H+ (R00196, EC 1.1.2.3). Catalysed by L-lactate dehydrogenase (cytochrome): FFWV33_11110.
Acetate <=> Acetyl adenylate. ATP + Acetate <=> Diphosphate + Acetyl adenylate (R00316, EC 6.2.1.1). Catalysed by acetyl-CoA synthetase: FFWV33_13380.
Acetyl adenylate <=> Acetyl-CoA. Acetyl adenylate + CoA <=> AMP + Acetyl-CoA (R00236, EC 6.2.1.1). Catalysed by acetyl-CoA synthetase: FFWV33_13380.
Acetaldehyde <=> Acetate. Acetaldehyde + NAD+ + H2O <=> Acetate + NADH + H+ (R00710, EC 1.2.1.3). Catalysed by aldehyde dehydrogenase (NAD+): FFWV33_04370.
Acetaldehyde <=> Acetate. Acetaldehyde + NADP+ + H2O <=> Acetate + NADPH + H+ (R00711, EC 1.2.1.-). Catalysed by aldehyde dehydrogenase: FFWV33_18340.
alpha-D-Ribose 1,2-cyclic phosphate 5-phosphate <=> D-Ribose 1,5-bisphosphate. alpha-D-Ribose 1,2-cyclic phosphate 5-phosphate + H2O <=> D-Ribose 1,5-bisphosphate (R10205, EC 3.1.4.55). Catalysed by phosphoribosyl 1,2-cyclic phosphate phosphodiesterase: FFWV33_18555.
Methylglyoxal <=> Pyruvate. Methylglyoxal + NAD+ + H2O <=> Pyruvate + NADH + H+ (R00203, EC 1.2.1.22). Catalysed by lactaldehyde dehydrogenase / glycolaldehyde dehydrogenase: FFWV33_14385, FFWV33_14735.
Pyruvate <=> Acetyl-CoA. Pyruvate + CoA + NAD+ <=> Acetyl-CoA + CO2 + NADH + H+ (R00209, EC 1.2.1.104). Catalysed by pyruvate dehydrogenase E1 component subunit alpha: FFWV33_07100; pyruvate dehydrogenase E1 component subunit beta: FFWV33_06690; dihydrolipoyl dehydrogenase: FFWV33_08370, FFWV33_12805; pyruvate dehydrogenase E2 component (dihydrolipoyllysine-residue acetyltransferase): FFWV33_07095.
Pyruvate <=> (R)-Lactate. (R)-Lactate + NAD+ <=> Pyruvate + NADH + H+ (R00704, EC 1.1.1.28). Catalysed by D-lactate dehydrogenase: FFWV33_00345.
L-Cysteate <=> 3-Sulfopyruvate. L-Cysteate + 2-Oxoglutarate <=> 3-Sulfopyruvate + L-Glutamate (R02433, EC 2.6.1.1). Catalysed by aspartate aminotransferase: FFWV33_01330, FFWV33_11620.
D-Alanine <=> D-Alanyl-D-alanine. ATP + 2 D-Alanine <=> ADP + Orthophosphate + D-Alanyl-D-alanine (R01150, EC 6.3.2.4). Catalysed by D-alanine-D-alanine ligase: FFWV33_11420.
Pyruvate <=> Mercaptopyruvate. Mercaptopyruvate + Thioredoxin <=> Hydrogen sulfide + Pyruvate + Thioredoxin disulfide (R03105, EC 2.8.1.2). Catalysed by thiosulfate/3-mercaptopyruvate sulfurtransferase: FFWV33_09010.
3-Sulfinylpyruvate <=> 3-Sulfino-L-alanine. 3-Sulfino-L-alanine + 2-Oxoglutarate <=> 3-Sulfinylpyruvate + L-Glutamate (R02619, EC 2.6.1.1). Catalysed by aspartate aminotransferase: FFWV33_01330, FFWV33_11620.
L-Cysteine + [Enzyme]-cysteine <=> [Enzyme]-S-sulfanylcysteine. [Enzyme]-cysteine + L-Cysteine <=> [Enzyme]-S-sulfanylcysteine + L-Alanine (R07460, EC 2.8.1.7). Catalysed by cysteine desulfurase: FFWV33_10460.
Mercaptopyruvate <=> L-Cysteine. L-Cysteine + 2-Oxoglutarate <=> Mercaptopyruvate + Glutamate (R00896, EC 2.6.1.1). Catalysed by aspartate aminotransferase: FFWV33_01330, FFWV33_11620.
Methylglyoxal <=> Hydroxyacetone. Methylglyoxal + NADPH + H+ <=> Hydroxyacetone + NADP+ (R02528, EC 1.1.1.-). Catalysed by NADP-dependent alcohol dehydrogenase: FFWV33_05040.
Phosphoenolpyruvate <=> Pyruvate. Nucleoside triphosphate + Pyruvate <=> NDP + Phosphoenolpyruvate (R02320, EC 2.7.1.40). Catalysed by pyruvate kinase: FFWV33_05450.
Oxaloacetate <=> L-Aspartate. L-Aspartate + H2O + Oxygen <=> Oxaloacetate + Ammonia + Hydrogen peroxide (R00357, EC 1.4.3.16). Catalysed by L-aspartate oxidase: FFWV33_00360.
2-Oxoglutarate <=> Succinyl-CoA. 2-Oxoglutarate + CoA + NAD+ <=> Succinyl-CoA + CO2 + NADH + H+ (R08549, EC 1.2.1.105). Catalysed by 2-oxoglutarate dehydrogenase E1 component: FFWV33_03050; dihydrolipoyl dehydrogenase: FFWV33_08370, FFWV33_12805; 2-oxoglutarate dehydrogenase E2 component (dihydrolipoamide succinyltransferase): FFWV33_03045, FFWV33_09530.
D-Glutamate <=> D-Glutamine. D-Glutamine + H2O <=> D-Glutamate + Ammonia (R01579, EC 3.5.1.2). Catalysed by glutaminase: FFWV33_02165.
2-Hydroxy-6-oxoocta-2,4,7-trienoate <=> 3-Vinylcatechol. 3-Vinylcatechol + Oxygen <=> 2-Hydroxy-6-oxoocta-2,4,7-trienoate (R05404, EC 1.13.11.2). Catalysed by catechol 2,3-dioxygenase: FFWV33_15720.
(S)-3-Hydroxyisobutyrate <=> (S)-Methylmalonate semialdehyde. (S)-3-Hydroxyisobutyrate + NAD+ <=> (S)-Methylmalonate semialdehyde + NADH + H+ (R05066, EC 1.1.1.31). Catalysed by 3-hydroxyisobutyrate dehydrogenase: FFWV33_03660.
(S)-Methylmalonate semialdehyde <=> Methylmalonate. (S)-Methylmalonate semialdehyde + NAD+ + H2O <=> Methylmalonate + NADH + H+ (R03869, EC 1.2.1.3). Catalysed by aldehyde dehydrogenase (NAD+): FFWV33_04370.
(9Z,12Z,15Z)-Octadecatrienoic acid <=> Phosphatidylcholine. Phosphatidylcholine + H2O <=> 1-Acyl-sn-glycero-3-phosphocholine + (9Z,12Z,15Z)-Octadecatrienoic acid (R07859, EC 3.1.1.4). Catalysed by phospholipase A1/A2: FFWV33_09915.
(9Z,12Z,15Z)-Octadecatrienoic acid <=> Phosphatidylcholine. Phosphatidylcholine + H2O <=> 2-Acyl-sn-glycero-3-phosphocholine + (9Z,12Z,15Z)-Octadecatrienoic acid (R07860, EC 3.1.1.32). Catalysed by phospholipase A1/A2: FFWV33_09915.
L-Phenylalanine <=> 2-Phenylacetamide. L-Phenylalanine + Oxygen <=> 2-Phenylacetamide + CO2 (R00698, EC 1.11.1.21). Catalysed by catalase-peroxidase: FFWV33_09400.
Mandelonitrile <=> Prunasin. Prunasin + H2O <=> Mandelonitrile + D-Glucose (R02558, EC 3.2.1.21). Catalysed by beta-glucosidase: FFWV33_11120, FFWV33_11150, FFWV33_14540, FFWV33_14545, FFWV33_14810, FFWV33_15215, FFWV33_15325, FFWV33_17720, FFWV33_18595.
Prunasin <=> Amygdalin. Prunasin + D-Glucose <=> Amygdalin + H2O (R02985, EC 3.2.1.21). Catalysed by beta-glucosidase: FFWV33_11120, FFWV33_11150, FFWV33_14540, FFWV33_14545, FFWV33_14810, FFWV33_15215, FFWV33_15325, FFWV33_17720, FFWV33_18595.
Quercetin <=> Isoquercitrin. Isoquercitrin + H2O <=> Quercetin + beta-D-Glucose (R13065, EC 3.2.1.21). Catalysed by beta-glucosidase: FFWV33_11120, FFWV33_11150, FFWV33_14540, FFWV33_14545, FFWV33_14810, FFWV33_15215, FFWV33_15325, FFWV33_17720, FFWV33_18595.
4-Coumaryl alcohol <=> p-Hydroxyphenyl lignin (R04007, EC 1.11.1.21). Catalysed by catalase-peroxidase: FFWV33_09400.
Coniferyl alcohol <=> Guaiacyl lignin (R02596, EC 1.11.1.21). Catalysed by catalase-peroxidase: FFWV33_09400.
Sinapyl alcohol <=> Syringyl lignin (R03919, EC 1.11.1.21). Catalysed by catalase-peroxidase: FFWV33_09400.
Itaconate <=> Itaconyl-CoA. ATP + Itaconate + CoA <=> ADP + Orthophosphate + Itaconyl-CoA (R02404, EC 6.2.1.5). Catalysed by succinyl-CoA synthetase alpha subunit: FFWV33_13770; succinyl-CoA synthetase beta subunit: FFWV33_11705.
Glycerone phosphate <=> Methylglyoxal. Glycerone phosphate <=> Methylglyoxal + Orthophosphate (R01016, EC 4.2.3.3). Catalysed by methylglyoxal synthase: FFWV33_12390.
D-Ribulose 5-phosphate <=> D-Ribitol 5-phosphate. D-Ribitol 5-phosphate + NADP+ <=> D-Ribulose 5-phosphate + NADPH + H+ (R01525, EC 1.1.1.405). Catalysed by ribitol-5-phosphate 2-dehydrogenase (NADP+) / D-ribitol-5-phosphate cytidylyltransferase: FFWV33_09175.
GTP <=> Guanosine 3'-diphosphate 5'-triphosphate. ATP + GTP <=> AMP + Guanosine 3'-diphosphate 5'-triphosphate (R00429, EC 2.7.6.5). Catalysed by GTP diphosphokinase / guanosine-3',5'-bis(diphosphate) 3'-diphosphatase: FFWV33_09140.
Guanosine 3'-diphosphate 5'-triphosphate <=> Guanosine 3',5'-bis(diphosphate). Guanosine 3'-diphosphate 5'-triphosphate + H2O <=> Guanosine 3',5'-bis(diphosphate) + Orthophosphate (R03409, EC 3.6.1.11, 3.6.1.40). Catalysed by exopolyphosphatase / guanosine-5'-triphosphate,3'-diphosphate pyrophosphatase: FFWV33_11170.
Guanosine 3',5'-bis(diphosphate) <=> GDP. Guanosine 3',5'-bis(diphosphate) + H2O <=> GDP + Diphosphate (R00336, EC 3.1.7.2). Catalysed by GTP diphosphokinase / guanosine-3',5'-bis(diphosphate) 3'-diphosphatase: FFWV33_09140.
GDP <=> GTP. GTP + Pyruvate <=> GDP + Phosphoenolpyruvate (R00430, EC 2.7.1.40). Catalysed by pyruvate kinase: FFWV33_05450.
GTP <=> 3',5'-Cyclic GMP. GTP <=> 3',5'-Cyclic GMP + Diphosphate (R00434, EC 4.6.1.1). Catalysed by adenylate cyclase: FFWV33_05425.
Guanine <=> GMP. GMP + Diphosphate <=> Guanine + 5-Phospho-alpha-D-ribose 1-diphosphate (R01229, EC 2.4.2.8). Catalysed by hypoxanthine phosphoribosyltransferase: FFWV33_07340.
Xanthine <=> Xanthosine 5'-phosphate. Xanthosine 5'-phosphate + Diphosphate <=> Xanthine + 5-Phospho-alpha-D-ribose 1-diphosphate (R02142, EC 2.4.2.8). Catalysed by hypoxanthine phosphoribosyltransferase: FFWV33_07340.
Xanthosine 5'-phosphate <=> Xanthosine. Xanthosine 5'-phosphate + H2O <=> Xanthosine + Orthophosphate (R02719, EC 3.1.3.5). Catalysed by 5'/3'-nucleotidase: FFWV33_06555.
dGTP <=> dGMP. dGTP + H2O <=> dGMP + Diphosphate (R01855, EC 3.6.1.-). Catalysed by XTP/dITP diphosphohydrolase: FFWV33_18725.
dGTP <=> Deoxyguanosine. dGTP + H2O <=> Deoxyguanosine + Triphosphate (R01856, EC 3.1.5.1). Catalysed by dGTPase: FFWV33_06315.
Deoxyguanosine <=> dGMP. dGMP + H2O <=> Deoxyguanosine + Orthophosphate (R01968, EC 3.1.3.5). Catalysed by 5'/3'-nucleotidase: FFWV33_06555.
Dihydrofolate <=> Folate. Dihydrofolate + NAD+ <=> Folate + NADH + H+ (R02235, EC 1.5.1.3). Catalysed by dihydrofolate reductase: FFWV33_06655.
Folate <=> Tetrahydrofolate. Tetrahydrofolate + 2 NAD+ <=> Folate + 2 NADH + 2 H+ (R00937, EC 1.5.1.3). Catalysed by dihydrofolate reductase: FFWV33_06655.
Tetrahydrofolate <=> 10-Formyltetrahydrofolate. 10-Formyltetrahydrofolate + H2O <=> Formate + Tetrahydrofolate (R00944, EC 3.5.1.10). Catalysed by formyltetrahydrofolate deformylase: FFWV33_18900.
Folinic acid <=> 5,10-Methenyltetrahydrofolate. ATP + Folinic acid + H+ <=> ADP + Orthophosphate + 5,10-Methenyltetrahydrofolate (R02301, EC 6.3.3.2). Catalysed by 5-formyltetrahydrofolate cyclo-ligase: FFWV33_05375.
Tetrahydrofolate <=> 10-Formyltetrahydrofolate. L-Methionyl-tRNA + 10-Formyltetrahydrofolate <=> Tetrahydrofolate + N-Formylmethionyl-tRNA (R03940, EC 2.1.2.9). Catalysed by methionyl-tRNA formyltransferase: FFWV33_08770.
Tetrahydrofolate <=> 5,10-Methenyltetrahydrofolate. 5'-Phosphoribosylglycinamide + 5,10-Methenyltetrahydrofolate + H2O <=> 5'-Phosphoribosyl-N-formylglycinamide + Tetrahydrofolate (R04326, EC 2.1.2.2). Catalysed by phosphoribosylglycinamide formyltransferase 1: FFWV33_05475.
Folate <=> Tetrahydrofolate. Tetrahydrofolate + 2 NADP+ <=> Folate + 2 NADPH + 2 H+ (R00940, EC 1.5.1.3). Catalysed by dihydrofolate reductase: FFWV33_06655.
Dihydrofolate <=> Folate. Dihydrofolate + NADP+ <=> Folate + NADPH + H+ (R02236, EC 1.5.1.3). Catalysed by dihydrofolate reductase: FFWV33_06655.
L-Methionine <=> Methanethiol. O-Acetyl-L-homoserine + Methanethiol <=> L-Methionine + Acetate (R00651, EC 2.5.1.49). Catalysed by O-acetylhomoserine (thiol)-lyase: FFWV33_06795.
Thiosulfate <=> Sulfite. Thiosulfate + Cyanide ion <=> Sulfite + Thiocyanate (R01931, EC 2.8.1.1). Catalysed by thiosulfate/3-mercaptopyruvate sulfurtransferase: FFWV33_09010; thiosulfate sulfurtransferase: FFWV33_10755, FFWV33_10760.
ATP <=> 3',5'-Cyclic AMP. ATP <=> 3',5'-Cyclic AMP + Diphosphate (R00089, EC 4.6.1.1). Catalysed by adenylate cyclase: FFWV33_05425.
dATP <=> dADP. dATP + Pyruvate <=> dADP + Phosphoenolpyruvate (R01138, EC 2.7.1.40). Catalysed by pyruvate kinase: FFWV33_05450.
dADP <=> dAMP. ATP + dAMP <=> ADP + dADP (R01547, EC 2.7.4.3). Catalysed by adenylate kinase: FFWV33_07345.
dAMP <=> Deoxyadenosine. dAMP + H2O <=> Deoxyadenosine + Orthophosphate (R02088, EC 3.1.3.5). Catalysed by 5'/3'-nucleotidase: FFWV33_06555.
dAMP <=> Deoxyadenosine. ATP + Deoxyadenosine <=> ADP + dAMP (R02089, EC 2.7.1.76). Catalysed by deoxyadenosine/deoxycytidine kinase: FFWV33_06705.
L-Methionine <=> L-Methionine S-oxide. L-Methionine + Thioredoxin disulfide + H2O <=> L-Methionine S-oxide + Thioredoxin (R02025, EC 1.8.4.14). Catalysed by L-methionine (R)-S-oxide reductase: FFWV33_00850.
Cob(I)yrinate a,c diamide <=> Adenosyl cobyrinate a,c diamide. Cob(I)yrinate a,c diamide + ATP <=> Adenosyl cobyrinate a,c diamide + Triphosphate (R05220, EC 2.5.1.17). Catalysed by cob(I)alamin adenosyltransferase: FFWV33_09450.
Hypoxanthine <=> Adenine. Adenine + H2O <=> Hypoxanthine + Ammonia (R01244, EC 3.5.4.2). Catalysed by adenine deaminase: FFWV33_09995.
IMP <=> Hypoxanthine. IMP + Diphosphate <=> Hypoxanthine + 5-Phospho-alpha-D-ribose 1-diphosphate (R01132, EC 2.4.2.8). Catalysed by hypoxanthine phosphoribosyltransferase: FFWV33_07340.
IMP <=> GMP. IMP + Ammonia + NADP+ <=> GMP + NADPH + H+ (R01134, EC 1.7.1.7). Catalysed by GMP reductase: FFWV33_12885.
Dimethylallyl diphosphate <=> tRNA containing 6-isopentenyladenosine. Dimethylallyl diphosphate + tRNA adenine <=> Diphosphate + tRNA containing 6-isopentenyladenosine (R01122, EC 2.5.1.75). Catalysed by tRNA dimethylallyltransferase: FFWV33_12705.
alpha-D-Glucose <=> D-Fructose (R00878, EC 5.3.1.5). Catalysed by xylose isomerase: FFWV33_17795.
D-Fructose <=> D-Fructose 6-phosphate. ATP + D-Fructose <=> ADP + D-Fructose 6-phosphate (R00760, EC 2.7.1.4). Catalysed by fructokinase: FFWV33_03215.
D-Fructose 1-phosphate <=> Glycerone phosphate. D-Fructose 1-phosphate <=> Glycerone phosphate + D-Glyceraldehyde (R02568, EC 4.1.2.13). Catalysed by fructose-bisphosphate aldolase, class I: FFWV33_04855; fructose-bisphosphate aldolase, class II: FFWV33_06625.
alpha-D-Glucose <=> beta-D-Glucose (R01602, EC 5.1.3.3). Catalysed by aldose 1-epimerase: FFWV33_14755.
alpha-D-Glucose <=> Dextrin. Dextrin + H2O <=> D-Glucose + Dextrin (R01791, EC 3.2.1.3). Catalysed by glucan 1,4-alpha-glucosidase: FFWV33_05185.
CTP <=> CMP. CTP + H2O <=> CMP + Diphosphate (R00515, EC 3.6.1.-). Catalysed by nucleoside triphosphate pyrophosphatase: FFWV33_11185.
CMP <=> Cytidine. CMP + H2O <=> Cytidine + Orthophosphate (R00511, EC 3.1.3.5). Catalysed by 5'/3'-nucleotidase: FFWV33_06555.
Cytidine <=> Uridine. Cytidine + H2O <=> Uridine + Ammonia (R01878, EC 3.5.4.5). Catalysed by cytidine deaminase: FFWV33_07105.
CMP <=> Cytidine. ATP + Cytidine <=> ADP + CMP (R00513, EC 2.7.1.48). Catalysed by uridine kinase: FFWV33_00090.
CMP <=> Cytidine. UTP + Cytidine <=> UDP + CMP (R00516). Catalysed by uridine kinase: FFWV33_00090.
CMP <=> Cytidine. GTP + Cytidine <=> GDP + CMP (R00517, EC 2.7.1.48). Catalysed by uridine kinase: FFWV33_00090.
CMP <=> Cytidine. dATP + Cytidine <=> dADP + CMP (R01548). Catalysed by uridine kinase: FFWV33_00090.
CMP <=> Cytidine. dGTP + Cytidine <=> dGDP + CMP (R02091). Catalysed by uridine kinase: FFWV33_00090.
CMP <=> Cytidine. dCTP + Cytidine <=> dCDP + CMP (R02371). Catalysed by uridine kinase: FFWV33_00090.
CMP <=> Cytidine. dUTP + Cytidine <=> dUDP + CMP (R02372). Catalysed by uridine kinase: FFWV33_00090.
CDP <=> CMP. ATP + CMP <=> ADP + CDP (R00512, EC 2.7.4.25). Catalysed by CMP/dCMP kinase: FFWV33_13950.
dUMP <=> dCMP. dCMP + H2O <=> dUMP + Ammonia (R01663, EC 3.5.4.12). Catalysed by dCMP deaminase: FFWV33_06190.
L-Serine <=> Dehydroalanine. L-Serine <=> Dehydroalanine + H2O (R00590, EC 4.3.1.17). Catalysed by L-serine dehydratase: FFWV33_13195.
L-Serine <=> L-Cysteine. L-Serine + Hydrogen sulfide <=> L-Cysteine + H2O (R00891, EC 4.2.1.22). Catalysed by cystathionine beta-synthase: FFWV33_13175.
L-Serine <=> 5,10-Methylenetetrahydromethanopterin. L-Serine + 5,6,7,8-Tetrahydromethanopterin <=> 5,10-Methylenetetrahydromethanopterin + Glycine + H2O (R09099, EC 2.1.2.1). Catalysed by glycine hydroxymethyltransferase: glyA.
Chitobiose <=> N-Acetyl-D-glucosamine. Chitobiose + H2O <=> 2 N-Acetyl-D-glucosamine (R00022, EC 3.2.1.52). Catalysed by beta-N-acetylhexosaminidase: FFWV33_16320.
Uroporphyrinogen I <=> Coproporphyrinogen I. Uroporphyrinogen I <=> Coproporphyrinogen I + 4 CO2 (R04972, EC 4.1.1.37). Catalysed by uroporphyrinogen decarboxylase: FFWV33_04835.
Protoporphyrin <=> Magnesium protoporphyrin. ATP + Protoporphyrin + Magnesium cation + H2O <=> ADP + Orthophosphate + Magnesium protoporphyrin + 2 H+ (R03877, EC 6.6.1.1). Catalysed by magnesium chelatase subunit I: FFWV33_13145.
Heme <=> Heme O. Heme + H2O + trans,trans-Farnesyl diphosphate <=> Heme O + Diphosphate (R07411, EC 2.5.1.141). Catalysed by heme o synthase: FFWV33_01790.
Heme O <=> Heme A. Heme O + H2O + 2 Acceptor <=> Heme A + 2 Reduced acceptor (R07412, EC 1.17.99.9). Catalysed by heme a synthase: FFWV33_09885.
Hydroxyproline <=> L-1-Pyrroline-3-hydroxy-5-carboxylate. Hydroxyproline + NAD+ <=> L-1-Pyrroline-3-hydroxy-5-carboxylate + NADH + H+ (R03291, EC 1.5.1.2). Catalysed by pyrroline-5-carboxylate reductase: FFWV33_03455.
Hydroxyproline <=> L-1-Pyrroline-3-hydroxy-5-carboxylate. Hydroxyproline + NADP+ <=> L-1-Pyrroline-3-hydroxy-5-carboxylate + NADPH + H+ (R03293, EC 1.5.1.2). Catalysed by pyrroline-5-carboxylate reductase: FFWV33_03455.
UMP <=> UTP. UTP + H2O <=> UMP + Diphosphate (R00662, EC 3.6.1.-). Catalysed by nucleoside triphosphate pyrophosphatase: FFWV33_11185.
UMP <=> Uridine. UMP + H2O <=> Uridine + Orthophosphate (R00963, EC 3.1.3.5). Catalysed by 5'/3'-nucleotidase: FFWV33_06555.
UMP <=> Uracil. UMP + Diphosphate <=> Uracil + 5-Phospho-alpha-D-ribose 1-diphosphate (R00966, EC 2.4.2.9). Catalysed by uracil phosphoribosyltransferase: FFWV33_04640; pyrimidine operon attenuation protein / uracil phosphoribosyltransferase: FFWV33_10730, FFWV33_11070.
UMP <=> Uridine. UTP + Uridine <=> UDP + UMP (R00967). Catalysed by uridine kinase: FFWV33_00090.
UMP <=> Uridine. GTP + Uridine <=> GDP + UMP (R00968, EC 2.7.1.48). Catalysed by uridine kinase: FFWV33_00090.
UMP <=> Uridine. ITP + Uridine <=> IDP + UMP (R00970). Catalysed by uridine kinase: FFWV33_00090.
UMP <=> Uridine. dGTP + Uridine <=> dGDP + UMP (R01880). Catalysed by uridine kinase: FFWV33_00090.
UMP <=> Uridine. dTTP + Uridine <=> dTDP + UMP (R02097). Catalysed by uridine kinase: FFWV33_00090.
UMP <=> Uridine. dCTP + Uridine <=> dCDP + UMP (R02327). Catalysed by uridine kinase: FFWV33_00090.
UMP <=> Uridine. dUTP + Uridine <=> dUDP + UMP (R02332). Catalysed by uridine kinase: FFWV33_00090.
Thiamin diphosphate <=> Thiamin monophosphate. Thiamin diphosphate + H2O <=> Thiamin monophosphate + Orthophosphate (R00615, EC 3.6.1.-). Catalysed by ribosome biogenesis GTPase / thiamine phosphate phosphatase: FFWV33_06935.
Thiamin diphosphate <=> Thiamin triphosphate. Thiamin diphosphate + ADP <=> Thiamin triphosphate + AMP (R11319, EC 2.7.4.3). Catalysed by adenylate kinase: FFWV33_07345.
Menaquinone <=> Menaquinol. Menaquinone + H+ + NADH <=> Menaquinol + NAD+ (R02964, EC 1.6.5.2). Catalysed by NAD(P)H dehydrogenase (quinone): FFWV33_03970, FFWV33_15725.
2-Polyprenyl-6-methoxy-1,4-benzoquinone <=> 2-Polyprenyl-3-methyl-6-methoxy-1,4-benzoquinone. 2-Polyprenyl-6-methoxy-1,4-benzoquinone + S-Adenosyl-L-methionine <=> 2-Polyprenyl-3-methyl-6-methoxy-1,4-benzoquinone + S-Adenosyl-L-homocysteine (R08774). Catalysed by demethylmenaquinone methyltransferase / 2-methoxy-6-polyprenyl-1,4-benzoquinol methylase: FFWV33_06645.
Links Ubiquinol and Ubiquinone. 2 Ubiquinol + Oxygen + 4 H+ <=> 2 Ubiquinone + 2 H2O + 4 H+ (R11325, EC 7.1.1.7). Catalysed by cytochrome bd ubiquinol oxidase subunit I: FFWV33_11975; cytochrome bd ubiquinol oxidase subunit II: FFWV33_11980.
meso-2,6-Diaminoheptanedioate <=> UDP-N-acetylmuramoyl-L-alanyl-gamma-D-glutamyl-meso-2,6-diaminopimelate. ATP + UDP-N-acetylmuramoyl-L-alanyl-D-glutamate + meso-2,6-Diaminoheptanedioate <=> ADP + Orthophosphate + UDP-N-acetylmuramoyl-L-alanyl-gamma-D-glutamyl-meso-2,6-diaminopimelate (R02788, EC 6.3.2.13). Catalysed by UDP-N-acetylmuramoyl-L-alanyl-D-glutamate--2,6-diaminopimelate ligase: FFWV33_01090.
UDP-N-acetylmuramoyl-L-alanyl-gamma-D-glutamyl-meso-2,6-diaminopimelate <=> UDP-N-acetylmuramoyl-L-alanyl-D-glutamyl-6-carboxy-L-lysyl-D-alanyl-D-alanine. ATP + UDP-N-acetylmuramoyl-L-alanyl-gamma-D-glutamyl-meso-2,6-diaminopimelate + D-Alanyl-D-alanine <=> ADP + Orthophosphate + UDP-N-acetylmuramoyl-L-alanyl-D-glutamyl-6-carboxy-L-lysyl-D-alanyl-D-alanine (R04617, EC 6.3.2.10). Catalysed by Alr-MurF fusion protein: FFWV33_02820; UDP-N-acetylmuramoyl-tripeptide--D-alanyl-D-alanine ligase: FFWV33_07125.
UDP-N-acetylmuramoyl-L-alanyl-D-glutamyl-6-carboxy-L-lysyl-D-alanyl-D-alanine <=> Undecaprenyl-diphospho-N-acetylmuramoyl-L-alanyl-D-glutamyl-meso-2,6-diaminopimeloyl-D-alanyl-D-alanine. UDP-N-acetylmuramoyl-L-alanyl-D-glutamyl-6-carboxy-L-lysyl-D-alanyl-D-alanine + di-trans,poly-cis-Undecaprenyl phosphate <=> UMP + Undecaprenyl-diphospho-N-acetylmuramoyl-L-alanyl-D-glutamyl-meso-2,6-diaminopimeloyl-D-alanyl-D-alanine (R05630, EC 2.7.8.13). Catalysed by phospho-N-acetylmuramoyl-pentapeptide-transferase: FFWV33_01085.
Undecaprenyl-diphospho-N-acetylmuramoyl-L-alanyl-D-glutamyl-meso-2,6-diaminopimeloyl-D-alanyl-D-alanine <=> Undecaprenyl-diphospho-N-acetylmuramoyl-(N-acetylglucosamine)-L-alanyl-D-glutamyl-meso-2,6-diaminopimeloyl-D-alanyl-D-alanine. Undecaprenyl-diphospho-N-acetylmuramoyl-L-alanyl-D-glutamyl-meso-2,6-diaminopimeloyl-D-alanyl-D-alanine + UDP-N-acetyl-alpha-D-glucosamine <=> Undecaprenyl-diphospho-N-acetylmuramoyl-(N-acetylglucosamine)-L-alanyl-D-glutamyl-meso-2,6-diaminopimeloyl-D-alanyl-D-alanine + UDP (R05032, EC 2.4.1.227). Catalysed by UDP-N-acetylglucosamine--N-acetylmuramyl-(pentapeptide) pyrophosphoryl-undecaprenol N-acetylglucosamine transferase: FFWV33_01070.
Sucrose <=> D-Glucose + D-Fructose. Sucrose + H2O <=> D-Fructose + D-Glucose (R00801, EC 3.2.1.20). Catalysed by alpha-glucosidase: FFWV33_13975.
UDP-glucose <=> alpha,alpha'-Trehalose 6-phosphate. UDP-glucose + alpha-D-Glucose 6-phosphate <=> UDP + alpha,alpha'-Trehalose 6-phosphate (R02737, EC 2.4.1.15). Catalysed by trehalose 6-phosphate synthase/phosphatase: FFWV33_14265.
alpha,alpha'-Trehalose 6-phosphate <=> alpha,alpha-Trehalose. alpha,alpha'-Trehalose 6-phosphate + H2O <=> alpha,alpha-Trehalose + Orthophosphate (R02778, EC 3.1.3.12). Catalysed by trehalose 6-phosphate synthase/phosphatase: FFWV33_14265.
Cellobiose <=> D-Glucose. Cellobiose + H2O <=> 2 D-Glucose (R00306, EC 3.2.1.21). Catalysed by beta-glucosidase: FFWV33_11120, FFWV33_11150, FFWV33_14540, FFWV33_14545, FFWV33_14810, FFWV33_15215, FFWV33_15325, FFWV33_17720, FFWV33_18595.
Cellodextrin <=> Cellobiose. Cellodextrin + (n-2) H2O <=> (n-2) D-Glucose + Cellobiose (R02887, EC 3.2.1.21). Catalysed by beta-glucosidase: FFWV33_11120, FFWV33_11150, FFWV33_14540, FFWV33_14545, FFWV33_14810, FFWV33_15215, FFWV33_15325, FFWV33_17720, FFWV33_18595.
beta-D-Glucoside <=> D-Glucose. beta-D-Glucoside + H2O <=> D-Glucose + ROH (R03527, EC 3.2.1.21). Catalysed by beta-glucosidase: FFWV33_11120, FFWV33_11150, FFWV33_14540, FFWV33_14545, FFWV33_14810, FFWV33_15215, FFWV33_15325, FFWV33_17720, FFWV33_18595.
D-Glucuronolactone <=> D-Glucarate. D-Glucuronolactone + NAD+ + 2 H2O <=> D-Glucarate + NADH + H+ (R02957, EC 1.2.1.3). Catalysed by aldehyde dehydrogenase (NAD+): FFWV33_04370.
O-Succinyl-L-homoserine <=> L-Homocysteine. O-Succinyl-L-homoserine + Hydrogen sulfide <=> L-Homocysteine + Succinate (R01288, EC 2.5.1.-). Catalysed by O-succinylhomoserine sulfhydrylase: FFWV33_06810.
Indole-3-acetaldehyde <=> Indole-3-acetate. Indole-3-acetaldehyde + NAD+ + H2O <=> Indole-3-acetate + NADH + H+ (R02678, EC 1.2.1.3). Catalysed by aldehyde dehydrogenase (NAD+): FFWV33_04370.
3-Hydroxyanthranilate <=> Cinnavalininate. 2 3-Hydroxyanthranilate + 4 Oxygen <=> Cinnavalininate + 2 Superoxide + 2 Hydrogen peroxide + 2 H+ (R02670, EC 1.11.1.21, 1.11.1.6). Catalysed by catalase: katE (FFWV33_08730); catalase-peroxidase: FFWV33_09400.
Nicotinate D-ribonucleotide <=> Nicotinate D-ribonucleoside. Nicotinate D-ribonucleotide + H2O <=> Nicotinate D-ribonucleoside + Orthophosphate (R03346, EC 3.1.3.5). Catalysed by 5'/3'-nucleotidase: FFWV33_06555.
NAD+ <=> NADP+. ATP + NAD+ <=> ADP + NADP+ (R00104, EC 2.7.1.23). Catalysed by NAD+ kinase: FFWV33_01635.
NAD+ <=> Nicotinamide. NAD+ + Histone N6-acetyl-L-lysine + H2O <=> Nicotinamide + Histone-L-lysine + O-Acetyl-ADP-ribose + H+ (R10633, EC 2.3.1.286). Catalysed by NAD-dependent protein deacetylase/lipoamidase: FFWV33_09390.
NAD+ <=> Nicotinamide. NAD+ + Protein N6-acetyl-L-lysine + H2O <=> Nicotinamide + Protein lysine + O-Acetyl-ADP-ribose + H+ (R10634, EC 2.3.1.286). Catalysed by NAD-dependent protein deacetylase/lipoamidase: FFWV33_09390.
dGDP <=> dGTP. dGTP + Pyruvate <=> dGDP + Phosphoenolpyruvate (R01858, EC 2.7.1.40). Catalysed by pyruvate kinase: FFWV33_05450.
dGDP <=> dGMP. ATP + dGMP <=> ADP + dGDP (R02090, EC 2.7.4.8). Catalysed by guanylate kinase: FFWV33_05015.
dCDP <=> dCMP. ATP + dCMP <=> ADP + dCDP (R01665, EC 2.7.4.25). Catalysed by CMP/dCMP kinase: FFWV33_13950.
(Alginate)n <=> Oligouronide with 4-deoxy-alpha-L-erythro-hex-4-enopyranuronosyl group (R03706, EC 4.2.2.3). Catalysed by poly(beta-D-mannuronate) lyase: FFWV33_03490, FFWV33_05280, FFWV33_05440.
L-Alanine <=> Pyruvate. L-Alanine + NAD+ + H2O <=> Pyruvate + Ammonia + NADH + H+ (R00396, EC 1.4.1.1). Catalysed by alanine dehydrogenase: FFWV33_13650, FFWV33_13675.
L-Alanine <=> D-Alanine (R00401, EC 5.1.1.1). Catalysed by alanine racemase: FFWV33_12845; Alr-MurF fusion protein: FFWV33_02820.
2,3-Dihydroxytoluene <=> 2-Hydroxy-6-keto-2,4-heptadienoate. 2,3-Dihydroxytoluene + Oxygen <=> 2-Hydroxy-6-keto-2,4-heptadienoate (R04089, EC 1.13.11.2). Catalysed by catechol 2,3-dioxygenase: FFWV33_15720.
Indole <=> L-Tryptophan. L-Serine + Indole <=> L-Tryptophan + H2O (R00674, EC 4.2.1.20). Catalysed by tryptophan synthase alpha chain: FFWV33_11800; tryptophan synthase beta chain: FFWV33_11810.
Pyridoxal phosphate <=> Pyridoxamine phosphate. Pyridoxamine phosphate + H2O + Oxygen <=> Pyridoxal phosphate + Ammonia + Hydrogen peroxide (R00277, EC 1.4.3.5). Catalysed by pyridoxamine 5'-phosphate oxidase: FFWV33_11090.
D-Gluconic acid <=> D-Glucono-1,5-lactone. D-Glucono-1,5-lactone + H2O <=> D-Gluconic acid (R01519, EC 3.1.1.17). Catalysed by gluconolactonase: FFWV33_17650.
D-Glucono-1,5-lactone <=> beta-D-Glucose. beta-D-Glucose + NAD+ <=> D-Glucono-1,5-lactone + NADH + H+ (R01520, EC 1.1.1.47). Catalysed by glucose 1-dehydrogenase: FFWV33_09655.
D-Glucono-1,5-lactone <=> beta-D-Glucose. beta-D-Glucose + NADP+ <=> D-Glucono-1,5-lactone + NADPH + H+ (R01521, EC 1.1.1.47). Catalysed by glucose 1-dehydrogenase: FFWV33_09655.
2-Dehydro-3-deoxy-D-gluconate <=> (4S)-4,6-Dihydroxy-2,5-dioxohexanoate. 2-Dehydro-3-deoxy-D-gluconate + NAD+ <=> (4S)-4,6-Dihydroxy-2,5-dioxohexanoate + NADH + H+ (R01542, EC 1.1.1.127). Catalysed by 2-dehydro-3-deoxy-D-gluconate 5-dehydrogenase: FFWV33_14725.
Tryptamine <=> Indole-3-acetaldehyde. Tryptamine + H2O + Oxygen <=> Indole-3-acetaldehyde + Ammonia + Hydrogen peroxide (R02173, EC 1.4.3.4). Catalysed by monoamine oxidase: FFWV33_05885.
Thymidine <=> dTMP. ATP + Thymidine <=> ADP + dTMP (R01567, EC 2.7.1.21). Catalysed by thymidine kinase: FFWV33_05900.
dTTP <=> dTMP. dTTP + H2O <=> dTMP + Diphosphate (R11323, EC 3.6.1.-). Catalysed by nucleoside triphosphate pyrophosphatase: FFWV33_11185.
Thymidine <=> dTMP. dTMP + H2O <=> Thymidine + Orthophosphate (R01569, EC 3.1.3.5). Catalysed by 5'/3'-nucleotidase: FFWV33_06555.
7,8-Diaminononanoate <=> 8-Amino-7-(carboxyamino)nonanoate. 7,8-Diaminononanoate + CO2 <=> 8-Amino-7-(carboxyamino)nonanoate (R12933, EC 6.3.3.3). Catalysed by dethiobiotin synthetase: FFWV33_03310.
3-Hydroxypimeloyl-CoA <=> 3-Oxopimeloyl-CoA. 3-Hydroxypimeloyl-CoA + NAD+ <=> 3-Oxopimeloyl-CoA + NADH + H+ (R05305, EC 1.1.1.35). Catalysed by 3-hydroxyacyl-CoA dehydrogenase: FFWV33_09955.
3-Oxopimeloyl-CoA <=> Glutaryl-CoA. 3-Oxopimeloyl-CoA + CoA <=> Glutaryl-CoA + Acetyl-CoA (R05586, EC 2.3.1.16). Catalysed by acetyl-CoA acyltransferase: FFWV33_09950.
Biotin <=> Biotinyl-5'-AMP. ATP + Biotin <=> Diphosphate + Biotinyl-5'-AMP (R01074, EC 6.3.4.15). Catalysed by BirA family transcriptional regulator, biotin operon repressor / biotin---[acetyl-CoA-carboxylase] ligase: FFWV33_18365.
Biotinyl-5'-AMP <=> Holo-[carboxylase]. Biotinyl-5'-AMP + Apo-[carboxylase] <=> AMP + Holo-[carboxylase] (R05145, EC 6.3.4.15). Catalysed by BirA family transcriptional regulator, biotin operon repressor / biotin---[acetyl-CoA-carboxylase] ligase: FFWV33_18365.
Urea <=> HCO3-. Urea + 2 H2O <=> HCO3- + 2 Ammonia (R13420, EC 3.5.1.5). Catalysed by urease subunit alpha: FFWV33_03000; urease subunit beta: FFWV33_03005; urease subunit gamma: FFWV33_03010.
HCO3- <=> CO2. HCO3- + H+ <=> CO2 + H2O (R10092, EC 4.2.1.1). Catalysed by carbonic anhydrase: FFWV33_09460, FFWV33_19010.
ADP-glucose <=> alpha-Maltose 1-phosphate. ADP-glucose + D-Glucose 1-phosphate <=> ADP + alpha-Maltose 1-phosphate (R11530, EC 2.4.1.342). Catalysed by alpha-maltose-1-phosphate synthase: FFWV33_12900.
alpha-Maltose 1-phosphate <=> Amylose. alpha-Maltose 1-phosphate + Amylose(n) <=> Orthophosphate + Amylose(n+2) (R09994, EC 2.4.99.16). Catalysed by starch synthase (maltosyl-transferring): FFWV33_13985.
Starch <=> alpha-D-Glucose. Starch + H2O <=> D-Glucose + Starch (R01790, EC 3.2.1.3). Catalysed by glucan 1,4-alpha-glucosidase: FFWV33_05185.
Maltose <=> D-Glucose. Maltose + H2O <=> 2 D-Glucose (R00028, EC 3.2.1.20). Catalysed by alpha-glucosidase: FFWV33_13975.
Maltose <=> D-Glucose. Maltose + Orthophosphate <=> D-Glucose + beta-D-Glucose 1-phosphate (R01555, EC 2.4.1.8). Catalysed by maltose phosphorylase: FFWV33_01975.
4a-Hydroxytetrahydrobiopterin <=> Dihydrobiopterin. 4a-Hydroxytetrahydrobiopterin <=> Dihydrobiopterin + H2O (R04734, EC 4.2.1.96). Catalysed by 4a-hydroxytetrahydrobiopterin dehydratase: FFWV33_00665.
Tetrahydrobiopterin <=> 7,8-Dihydrobiopterin. Tetrahydrobiopterin + NADP+ <=> 7,8-Dihydrobiopterin + NADPH + H+ (R11765, EC 1.5.1.3). Catalysed by dihydrofolate reductase: FFWV33_06655.
O-Acetyl-L-serine <=> S-Sulfo-L-cysteine. O-Acetyl-L-serine + Thiosulfate <=> S-Sulfo-L-cysteine + Acetate (R03132, EC 2.5.1.144). Catalysed by S-sulfo-L-cysteine synthase (O-acetyl-L-serine-dependent): FFWV33_10430.
Naringenin <=> Naringenin 7-O-beta-D-glucoside. Naringenin 7-O-beta-D-glucoside + H2O <=> Naringenin + beta-D-Glucose (R13081, EC 3.2.1.21). Catalysed by beta-glucosidase: FFWV33_11120, FFWV33_11150, FFWV33_14540, FFWV33_14545, FFWV33_14810, FFWV33_15215, FFWV33_15325, FFWV33_17720, FFWV33_18595.
Tyramine <=> 4-Hydroxyphenylacetaldehyde. Tyramine + H2O + Oxygen <=> 4-Hydroxyphenylacetaldehyde + Ammonia + Hydrogen peroxide (R02382, EC 1.4.3.4). Catalysed by monoamine oxidase: FFWV33_05885.
(S)-4-Hydroxymandelonitrile <=> Dhurrin. Dhurrin + H2O <=> (S)-4-Hydroxymandelonitrile + beta-D-Glucose (R10035, EC 3.2.1.21). Catalysed by beta-glucosidase: FFWV33_11120, FFWV33_11150, FFWV33_14540, FFWV33_14545, FFWV33_14810, FFWV33_15215, FFWV33_15325, FFWV33_17720, FFWV33_18595.
Galactosylceramide <=> Sulfatide. Sulfatide + H2O <=> Galactosylceramide + Sulfate (R04856, EC 3.1.6.8). Catalysed by arylsulfatase A: FFWV33_15120, FFWV33_15125.
D-Galactaro-1,4-lactone <=> 5-Dehydro-4-deoxy-D-glucarate (R10847, EC 5.5.1.27). Catalysed by D-galactarolactone cycloisomerase: FFWV33_17870.
Molybdoenzyme molybdenum cofactor <=> Guanylyl molybdenum cofactor. Molybdoenzyme molybdenum cofactor + GTP <=> Guanylyl molybdenum cofactor + Diphosphate (R11581, EC 2.7.7.77). Catalysed by molybdenum cofactor guanylyltransferase: FFWV33_00400.

The pathway described above: Metabolic pathways - Flavobacterium faecale
KEGG pathway ffa01100
